E. coli iJR904 (bioasp/meneco-pp): Lipopolysaccharide Biosynthesis / Recycling
Organism: an organism or community that the file does not name
53 reactions.
The model file names no subsystems; reactions are grouped by the subsystem or pathway that their identifiers have in BiGG, VMH, KEGG or MetaCyc, so a group may be only a fragment of its pathway.

1. ADP-D-glycero-D-manno-heptose epimerase (AGMHE), EC 5.1.3.20
   adphep-DD → adphep-LD  (cytosol)

2. Heptosyltransferase I (LPS core synthesis) (HEPT1), EC 2.4
   adphep-LD + KDO(2)-lipid (A) → ADP C10H12N5O10P2 + H+ + Heptosyl-kdo2-lipidA  (cytosol)

3. Heptosyltransferase II (LPS core synthesis) (HEPT2), EC 2
   adphep-LD + Heptosyl-kdo2-lipidA → ADP C10H12N5O10P2 + H+ + Heptosyl-heptosyl-kdo2-lipidA  (cytosol)

4. LPS heptose kinase I (LPS core synthesis) (HEPK1)
   ATP C10H12N5O13P3 + Heptosyl-heptosyl-kdo2-lipidA → ADP C10H12N5O10P2 + H+ + Phospho-heptosyl-heptosyl-kdo2-lipidA  (cytosol)

5. Heptosyltransferase III (LPS core synthesis) (HEPT3)
   adphep-LD + Phospho-heptosyl-heptosyl-kdo2-lipidA → ADP C10H12N5O10P2 + H+ + Heptosyl-phospho-heptosyl-heptosyl-kdo2-lipidA  (cytosol)

6. LPS heptose kinase II (LPS core synthesis) (HEPK2)
   ATP C10H12N5O13P3 + Heptosyl-phospho-heptosyl-heptosyl-kdo2-lipidA → ADP C10H12N5O10P2 + Phospho-heptosyl-phospho-heptosyl-heptosyl-kdo2-lipidA + H+  (cytosol)

7. 3-deoxy-D-manno-octulosonic acid transferase III (LPS core biosynthesis) (MOAT3C)
   CMP-3-deoxy-D-manno-octulosonate + Phospho-heptosyl-phospho-heptosyl-heptosyl-kdo2-lipidA → H+ + Kdo-phospho-heptosyl-phospho-heptosyl-heptosyl-kdo2-lipidA + CMP C9H12N3O8P  (cytosol)

8. Heptosyltransferase IV (LPS core synthesis) (HEPT4), EC 2.4.1.56
   adphep-LD + Glucosyl-glucosyl-galactosyl-glucosyl-inner core oligosaccharide lipid A → ADP C10H12N5O10P2 + H+ + Core oligosaccharide lipid A  (cytosol)

9. Core oligosaccharide lipid A transport via ABC system (periplasm) (COLIPAabcpp)
   ATP C10H12N5O13P3 [cytosol] + Core oligosaccharide lipid A [cytosol] + H2O [cytosol] → ADP C10H12N5O10P2 [cytosol] + H+ [cytosol] + Core oligosaccharide lipid A [periplasm] + Phosphate [cytosol]

10. Lipid A core kinase (periplasm) (COLIPAKpp)
   Core oligosaccharide lipid A + Undecaprenyl diphosphate → Undecaprenyl phosphate + Core oligosaccharide lipid A diphosphate  (periplasm)

11. Core oligosaccharide lipid A diphosphate transport via ABC system (periplasm to extracellular) (COLIPAPabctex)
   ATP C10H12N5O13P3 [cytosol] + H2O [cytosol] + Core oligosaccharide lipid A diphosphate [periplasm] → ADP C10H12N5O10P2 [cytosol] + H+ [cytosol] + Core oligosaccharide lipid A diphosphate [extraorganism] + Phosphate [cytosol]

12. Undecaprenyl phosphate transport (cytoplasm to periplasm) (UDCPPtppi)
   Undecaprenyl phosphate [periplasm] → Undecaprenyl phosphate [cytosol]

13. Undecaprenyl phosphate-L-Ara4FN transferase (UPLA4FNT)
   Undecaprenyl phosphate + Uridine 5''-diphospho-{beta}-4-deoxy-4-formamido-L-arabinose → Undecaprenyl phosphate-4-amino-4-formyl-L-arabinose + UDP C9H11N2O12P2  (cytosol)

14. Undecaprenyl phosphate-L-Ara4FN formylase (UPLA4FNF)
   H2O + Undecaprenyl phosphate-4-amino-4-formyl-L-arabinose → Undecaprenyl phosphate-4-amino-4-deoxy-L-arabinose + Formate  (cytosol)

15. Transport (cytoplasm to periplasm) (ULA4Ntppi)
   Undecaprenyl phosphate-4-amino-4-deoxy-L-arabinose [cytosol] → Undecaprenyl phosphate-4-amino-4-deoxy-L-arabinose [periplasm]

16. LA4NTpp
   Core oligosaccharide lipid A + Undecaprenyl phosphate-4-amino-4-deoxy-L-arabinose → 4-Amino-4-deoxy-L-arabinose modified core oligosaccharide lipid A + Undecaprenyl phosphate  (periplasm)

17. Arabinose modified core oligosaccharide lipid A transport via ABC system (periplasm to extracellular) (ACOLIPAabctex)
   ATP C10H12N5O13P3 [cytosol] + H2O [cytosol] + 4-Amino-4-deoxy-L-arabinose modified core oligosaccharide lipid A [periplasm] → ADP C10H12N5O10P2 [cytosol] + H+ [cytosol] + 4-Amino-4-deoxy-L-arabinose modified core oligosaccharide lipid A [extraorganism] + Phosphate [cytosol]

18. Enterobacterial common antigen (x4) O-antigen ligase (periplasm) (ECA4OALpp)
   Core oligosaccharide lipid A + (enterobacterial common antigen)x4 undecaprenyl-diphosphate → (enterobacterial common antigen)x4 core oligosaccharide lipid A + Undecaprenyl diphosphate + H+  (periplasm)

19. O16 anitgen (x4) ligase (periplasm) (O16A4Lpp)
   Core oligosaccharide lipid A + (O16 antigen)x4 undecaprenyl diphosphate → Undecaprenyl diphosphate + (O16 antigen)x4 core oligosaccharide lipid A + H+  (periplasm)

20. O16 antigen (x4) core oligosaccharide lipid A transport via ABC system (periplasm to extracellular) (O16A4COLIPAabctex)
   ATP C10H12N5O13P3 [cytosol] + H2O [cytosol] + (O16 antigen)x4 core oligosaccharide lipid A [periplasm] → (O16 antigen)x4 core oligosaccharide lipid A [extraorganism] + ADP C10H12N5O10P2 [cytosol] + H+ [cytosol] + Phosphate [cytosol]

21. Enterobacterial common antigen transferase (flippase, cytoplasm to periplasm) (ECAtpp)
   Undecaprenyl-diphospho N-acetylglucosamine-N-acetylmannosaminuronate-N-acetamido-4,6-dideoxy-D-galactose [cytosol] → Undecaprenyl-diphospho N-acetylglucosamine-N-acetylmannosaminuronate-N-acetamido-4,6-dideoxy-D-galactose [periplasm]

22. Enterobacterial common antigen polymerase (periplasm) (ECAP2pp)
   (enterobacterial common antigen)x2 undecaprenyl-diphosphate + Undecaprenyl-diphospho N-acetylglucosamine-N-acetylmannosaminuronate-N-acetamido-4,6-dideoxy-D-galactose → (enterobacterial common antigen)x3 undecaprenyl-diphosphate + Undecaprenyl diphosphate + H+  (periplasm)

23. Endotoxin Synthesis (lauroyl transferase) (EDTXS1), EC 2.3.1.241
   Dodecanoyl-ACP (n-C12:0ACP) + KDO(2)-lipid IV(A) → ACP + KDO(2)-lipid IV(A) with laurate  (cytosol)

24. UDP-N-acetylglucosamine acyltransferase (UAGAAT), EC 2.3.1.129
   (R)-3-Hydroxytetradecanoyl-[acyl-carrier protein] + UDP-N-acetyl-D-glucosamine ⇌ UDP-3-O-(3-hydroxytetradecanoyl)-N-acetylglucosamine + ACP  (cytosol)

25. UDP-3-O-acetylglucosamine deacetylase (UHGADA), EC 3.5.1.108
   H2O + UDP-3-O-(3-hydroxytetradecanoyl)-N-acetylglucosamine → Acetate + UDP-3-O-(3-hydroxytetradecanoyl)-D-glucosamine  (cytosol)

26. UDP-3-O-(3-hydroxymyristoyl)glucosamine acyltransferase (U23GAAT), EC 2.3.1.191
   (R)-3-Hydroxytetradecanoyl-[acyl-carrier protein] + UDP-3-O-(3-hydroxytetradecanoyl)-D-glucosamine → H+ + UDP-2,3-bis(3-hydroxytetradecanoyl)glucosamine + ACP  (cytosol)

27. Lipid A disaccaride synthase (LPADSS), EC 2.4.1.182
   2,3-Bis(3-hydroxytetradecanoyl)-beta-D-glucosaminyl 1-phosphate + UDP-2,3-bis(3-hydroxytetradecanoyl)glucosamine → H+ + Lipid A Disaccharide + UDP C9H11N2O12P2  (cytosol)

28. Tetraacyldisaccharide 4'kinase (TDSK), EC 2.7.1.130
   ATP C10H12N5O13P3 + Lipid A Disaccharide → ADP C10H12N5O10P2 + 2,3,2'3'-Tetrakis(beta-hydroxymyristoyl)-D-glucosaminyl-1,6-beta-D-glucosamine 1,4'-bisphosphate + H+  (cytosol)

29. Endotoxin Synthesis (palmitoleoyl ACP) (EDTXS3)
   Cis-hexadec-9-enoyl-[acyl-carrier protein] (n-C16:1) + KDO(2)-lipid IV(A) → ACP + KDO(2)-lipid IV(A) with palmitoleoyl  (cytosol)

30. Endotoxin Synthesis (myristoyl transferase) (EDTXS4)
   KDO(2)-lipid IV(A) with palmitoleoyl + Myristoyl-ACP (n-C14:0ACP) → Cold adapted KDO(2)-lipid (A) + ACP  (cytosol)

31. Lipid (cold) A transport via ABC system (periplasm) (LIPACabcpp)
   ATP C10H12N5O13P3 [cytosol] + H2O [cytosol] + Cold adapted KDO(2)-lipid (A) [cytosol] → ADP C10H12N5O10P2 [cytosol] + H+ [cytosol] + Cold adapted KDO(2)-lipid (A) [periplasm] + Phosphate [cytosol]

32. Cold lipid A transport via ABC system (periplasm to extracellular) (CLIPAabctex)
   ATP C10H12N5O13P3 [cytosol] + H2O [cytosol] + Cold adapted KDO(2)-lipid (A) [periplasm] → ADP C10H12N5O10P2 [cytosol] + H+ [cytosol] + Phosphate [cytosol] + Cold adapted KDO(2)-lipid (A) [extraorganism]

33. Phosphoethanolamine lipid A transport via ABC system (periplasm to extracellular) (ENLIPAabctex)
   ATP C10H12N5O13P3 [cytosol] + H2O [cytosol] + Phosphoethanolamine KDO(2)-lipid (A) [periplasm] → Phosphoethanolamine KDO(2)-lipid (A) [extraorganism] + ADP C10H12N5O10P2 [cytosol] + H+ [cytosol] + Phosphate [cytosol]

34. Glucosyltransferase I (LPS core synthesis) (GLCTR1)
   Inner core oligosaccharide lipid A (E coli) + UDPglucose → H+ + UDP C9H11N2O12P2 + Glucosyl-inner core oligosaccharide lipid A  (cytosol)

35. Galactosyltransferase I (LPS core synthesis) (GALT1)
   Glucosyl-inner core oligosaccharide lipid A + UDPglucose → H+ + Galactosyl-glucosyl-inner core oligosaccharide lipid A + UDP C9H11N2O12P2  (cytosol)

36. Glucosyltransferase II (LPS core synthesis) (GLCTR2)
   Galactosyl-glucosyl-inner core oligosaccharide lipid A + UDPglucose → H+ + Glucosyl-galactosyl-glucosyl-inner core oligosaccharide lipid A + UDP C9H11N2O12P2  (cytosol)

37. Glucosyltransferase III (LPS core synthesis) (GLCTR3)
   Glucosyl-galactosyl-glucosyl-inner core oligosaccharide lipid A + UDPglucose → H+ + Glucosyl-glucosyl-galactosyl-glucosyl-inner core oligosaccharide lipid A + UDP C9H11N2O12P2  (cytosol)

38. KDO(2)-lipid IV A transport via ABC system (periplasm to extracellular) (K2L4Aabctex)
   ATP C10H12N5O13P3 [cytosol] + H2O [cytosol] + KDO(2)-lipid IV(A) [periplasm] → ADP C10H12N5O10P2 [cytosol] + H+ [cytosol] + KDO(2)-lipid IV(A) [extraorganism] + Phosphate [cytosol]

39. 3-deoxy -D-manno-octulosonic -acid 8-phosphate synthase (KDOPS), EC 2.5.1.55
   D-Arabinose 5-phosphate + H2O + Phosphoenolpyruvate → 3-Deoxy-D-manno-octulosonate 8-phosphate + Phosphate  (cytosol)

40. 3-deoxy-manno-octulosonate-8-phosphatase (KDOPP), EC 3.1.3.45
   H2O + 3-Deoxy-D-manno-octulosonate 8-phosphate → Phosphate + 3-Deoxy-D-manno-2-octulosonate  (cytosol)

41. 3-deoxy-manno-octulosonate cytidylyltransferase (KDOCT2), EC 2.7.7.38
   CTP C9H12N3O14P3 + 3-Deoxy-D-manno-2-octulosonate → CMP-3-deoxy-D-manno-octulosonate + Diphosphate  (cytosol)

42. Lipid A transport via ABC system (periplasm) (LIPAabcpp)
   ATP C10H12N5O13P3 [cytosol] + H2O [cytosol] + KDO(2)-lipid (A) [cytosol] → ADP C10H12N5O10P2 [cytosol] + KDO(2)-lipid (A) [periplasm] + H+ [cytosol] + Phosphate [cytosol]

43. Lipid A transport via ABC system (periplasm to extracellular) (LIPAabctex)
   ATP C10H12N5O13P3 [cytosol] + H2O [cytosol] + KDO(2)-lipid (A) [periplasm] → ADP C10H12N5O10P2 [cytosol] + H+ [cytosol] + KDO(2)-lipid (A) [extraorganism] + Phosphate [cytosol]

44. Rhamanosyl-N-acetylglucosamyl-undecaprenyl diphosphate O-acetyltransferase (LPS O16 antigen biosynthesis) (O16AT)
   Acetyl-CoA + Rhamanosyl-N-acetylglucosamyl-undecaprenyl diphosphate → O-acetyl-rhamanosyl-N-acetylglucosamyl-undecaprenyl diphosphate + CoA  (cytosol)

45. Glucosyltransferase I (LPS O16 antigen biosynthesis) (O16GLCT1)
   O-acetyl-rhamanosyl-N-acetylglucosamyl-undecaprenyl diphosphate + UDPglucose → H+ + Glucosyl-O-acetyl-rhamanosyl-N-acetylglucosamyl-undecaprenyl diphosphate + UDP C9H11N2O12P2  (cytosol)

46. Galactofuranosyltransferase (LPS O16 antigen biosynthesis) (O16GALFT)
   Glucosyl-O-acetyl-rhamanosyl-N-acetylglucosamyl-undecaprenyl diphosphate + UDP-D-galacto-1,4-furanose → H+ + Galactofuranosyl-glucosyl-O-acetyl-rhamanosyl-N-acetylglucosamyl-undecaprenyl diphosphate + UDP C9H11N2O12P2  (cytosol)

47. Glucosyltransferase II (LPS O16 antigen biosynthesis) (O16GLCT2)
   Galactofuranosyl-glucosyl-O-acetyl-rhamanosyl-N-acetylglucosamyl-undecaprenyl diphosphate + UDPglucose → H+ + O16 antigen undecaprenyl diphosphate + UDP C9H11N2O12P2  (cytosol)

48. O16 antigen (flippase, cytoplasm to periplasm) (O16AUNDtpp)
   O16 antigen undecaprenyl diphosphate [cytosol] → O16 antigen undecaprenyl diphosphate [periplasm]

49. O16 antigen polymerase (periplasm) (O16AP3pp)
   (O16 antigen)x3 undecaprenyl diphosphate + O16 antigen undecaprenyl diphosphate → Undecaprenyl diphosphate + (O16 antigen)x4 undecaprenyl diphosphate + H+  (periplasm)

50. Sedoheptulose 7-phosphate isomerase (S7PI), EC 5.3.1.28
   Sedoheptulose 7-phosphate → D-Glycero-D-manno-heptose 7-phosphate  (cytosol)

51. D-glycero-D-manno-heptose 7-phosphate kinase (GMHEPK)
   ATP C10H12N5O13P3 + D-Glycero-D-manno-heptose 7-phosphate → ADP C10H12N5O10P2 + H+ + D-Glycero-D-manno-heptose 1,7-bisphosphate  (cytosol)

52. UDP-glucuronate C-4'' decarboxylase (UDPGDC), EC 1.1.1.305
   NAD+ + UDP-D-glucuronate → CO2 + UDP-4-keto-pyranose + NADH  (cytosol)

53. UDP-L-Ara4N formyltransferase (ULA4NFT), EC 2.1.2.13
   10-Formyltetrahydrofolate + Uridine 5''-diphospho-{beta}-4-deoxy-4-amino-L-arabinose → H+ + Uridine 5''-diphospho-{beta}-4-deoxy-4-formamido-L-arabinose + 5,6,7,8-Tetrahydrofolate  (cytosol)